One subsystem of 709 (emmaatlls/git_repository_emma), a genome-scale metabolic model of an organism or community that the file does not name: 3 reactions and 2 genes.
The model file names no subsystems; reactions are grouped by the subsystem or pathway that their identifiers have in BiGG, VMH, KEGG or MetaCyc, so a group may be only a fragment of its pathway.

1. UDP-N-acetylglucosamine-N-acetylmuramyl-(pentapeptide)pyrophosphoryl-undecaprenol N-acetylglucosamine transferase
   Undecaprenyl-diphospho-N-acetylmuramoyl-L-alanyl-gamma-D-glutamyl-L-lysyl-D-alanyl-D-alanine + UDP-N-acetyl-D-glucosamine <-> Undecaprenyl-diphospho-N-acetylmuramoyl-(N-acetylglucosamine)-L-alanyl-gamma-D-glutamyl-L-lysyl-D-alanyl-D-alanine + UDP + H+  (cytosol)
   Genes: BFONLB_01459

2. Diacylglycerol kinase
   ATP + 1,2-diacyl-sn-glycerol 3-phosphate (MRSA) -> ADP + H+ + Phosphatidic acid  (cytosol)
   Genes: BFONLB_05525

3. Phosphatidate phosphatase
   H2O + Phosphatidic acid -> 1,2-diacyl-sn-glycerol 3-phosphate (MRSA) + Phosphate  (cytosol)

Subsystem: Cell Wall/Membrane/Envelope Metabolism